Cardiolipin Biosynthesis CL(16:0/18:3(6Z,9Z,12Z)/18:3(6Z,9Z,12Z)/20:4(8Z,11Z,14Z,17Z)) (SMP0083804, PW084822)

Organism: Caenorhabditis elegans
Category: Metabolite Pathway / Metabolic

Description:
Cardiolipin (CL) is an important component of the inner mitochondrial membrane where it constitutes about 20% of the total lipid composition. It is essential for the optimal function of numerous enzymes that are involved in mitochondrial energy metabolism (Wikipedia). Cardiolipin biosynthesis occurs mainly in the mitochondria, but there also exists an alternative synthesis route for CDP-diacylglycerol that takes place in the endoplasmic reticulum. This second route may supplement this pathway. All membrane-localized enzymes are coloured dark green in the image. First, dihydroxyacetone phosphate (or glycerone phosphate) from glycolysis is used by the cytosolic enzyme glycerol-3-phosphate dehydrogenase [NAD(+)] to synthesize sn-glycerol 3-phosphate. Second, the mitochondrial outer membrane enzyme glycerol-3-phosphate acyltransferase esterifies an acyl-group to the sn-1 position of sn-glycerol 3-phosphate to form 1-acyl-sn-glycerol 3-phosphate (lysophosphatidic acid or LPA). Third, the enzyme 1-acyl-sn-glycerol-3-phosphate acyltransferase converts LPA into phosphatidic acid (PA or 1,2-diacyl-sn-glycerol 3-phosphate) by esterifying an acyl-group to the sn-2 position of the glycerol backbone. PA is then transferred to the inner mitochondrial membrane to continue cardiolipin synthesis. Fourth, magnesium-dependent phosphatidate cytidylyltransferase catalyzes the conversion of PA into CDP-diacylglycerol. Fifth, CDP-diacylglycerol--glycerol-3-phosphate 3-phosphatidyltransferase synthesizes phosphatidylglycerophosphate (PGP). Sixth, phosphatidylglycerophosphatase and protein-tyrosine phosphatase dephosphorylates PGP to form phosphatidylglycerol (PG). Last, cardiolipin synthase catalyzes the synthesis of cardiolipin by transferring a phosphatidyl group from a second CDP-diacylglycerol to PG.

Reactions:
1. NADH + Dihydroxyacetone phosphate + Hydrogen Ion => NAD + Glycerol 3-phosphate; enzyme: Glycerol-3-phosphate dehydrogenase [NAD(+)], cytoplasmic (gpdh-2)
2. Palmityl-CoA + Glycerol 3-phosphate => Coenzyme A + LPA(16:0/0:0); enzyme: Probable glycerol-3-phosphate acyltransferase, mitochondrial (acl-6)
3. LPA(16:0/0:0) + gamma-Linolenoyl-CoA => Coenzyme A + PA(16:0/18:3(6Z,9Z,12Z)); enzyme: Putative 1-acyl-sn-glycerol-3-phosphate acyltransferase acl-1 (acl-1)
4. Transport: PA(16:0/18:3(6Z,9Z,12Z)) [Mitochondrial Outer Membrane] => PA(16:0/18:3(6Z,9Z,12Z)) [Mitochondrial Inner Membrane]
5. PA(16:0/18:3(6Z,9Z,12Z)) + Cytidine triphosphate => CDP-DG(16:0/18:3(6Z,9Z,12Z)) + Pyrophosphate; enzyme: Phosphatidate cytidylyltransferase (cdgs-1); EC 2.7.7.41
6. CDP-DG(16:0/18:3(6Z,9Z,12Z)) + Glycerol 3-phosphate => Cytidine monophosphate + PGP(16:0/18:3(6Z,9Z,12Z)); enzyme: CDP-diacylglycerol--glycerol-3-phosphate 3-phosphatidyltransferase (pgs-1); EC 2.7.8.5
7. Water + PGP(16:0/18:3(6Z,9Z,12Z)) => PG(16:0/18:3(6Z,9Z,12Z)) + Phosphate; enzyme: Uncharacterized protein (F13D11.3)
8. PG(16:0/18:3(6Z,9Z,12Z)) + CDP-DG(18:3(6Z,9Z,12Z)/20:4(8Z,11Z,14Z,17Z)) => Cytidine monophosphate + CL(16:0/18:3(6Z,9Z,12Z)/18:3(6Z,9Z,12Z)/20:4(8Z,11Z,14Z,17Z)); enzyme: Probable cardiolipin synthase (CMP-forming) (crls-1)

Linked pathways:
Glycolysis via Dihydroxyacetone phosphate

Proteins:
Probable glycerol-3-phosphate dehydrogenase 2 (gpdh-2, P34517); Probable cardiolipin synthase (CMP-forming) (crls-1, O01916); Uncharacterized protein (F13D11.3, Q19388); CDP-diacylglycerol--glycerol-3-phosphate 3-phosphatidyltransferase (pgs-1, Q9BL79); Phosphatidate cytidylyltransferase (cdgs-1, P53439); Putative 1-acyl-sn-glycerol-3-phosphate acyltransferase acl-1 (acl-1, Q93841); Probable glycerol-3-phosphate acyltransferase, mitochondrial (acl-6, Q22949)

Metabolites:
CDP-DG(16:0/18:3(6Z,9Z,12Z)); CDP-DG(18:3(6Z,9Z,12Z)/20:4(8Z,11Z,14Z,17Z)); CL(16:0/18:3(6Z,9Z,12Z)/18:3(6Z,9Z,12Z)/20:4(8Z,11Z,14Z,17Z)); Coenzyme A; Cytidine monophosphate; Cytidine triphosphate; Dihydroxyacetone phosphate; Glycerol 3-phosphate; Hydrogen Ion; LPA(16:0/0:0); NAD; NADH; PA(16:0/18:3(6Z,9Z,12Z)); PG(16:0/18:3(6Z,9Z,12Z)); PGP(16:0/18:3(6Z,9Z,12Z)); Palmityl-CoA; Phosphate; Pyrophosphate; Water; gamma-Linolenoyl-CoA

References:
PMID 22409430, PMID 28978773, PMID 26121959, PMID 7906398, PMID 9851916, PMID 24449268